87883.148 (emmamglass/ProbioticsAndWomensHealth), a genome-scale metabolic model of Burkholderia multivorans: subsystems with one or two reactions
The model file names no subsystems; reactions are grouped by the subsystem or pathway that their identifiers have in BiGG, VMH, KEGG or MetaCyc, so a group may be only a fragment of its pathway.
Gene identifiers with a prefix, such as star:G3545_19805, appear to be sequence matches in KEGG and can belong to other species.

N-Glycan biosynthesis
1. GDPmannose:dolichyl-phosphate O-beta-D-mannosyltransferase (rxn05918_c), EC 2.4.1.83
   GDP-mannose + Dolichyl phosphate + H+ <=> Dolichyl phosphate D-mannose + GDP  (cytosol)
   Genes: nph:NP_4658A or star:G3545_19805 or chre:IE160_06640

Aminoacyl-tRNA biosynthesis
1. Glu-Trna(Gln):L-Glutamine Amido-Ligase(Adp-Forming) (rxn10534_c), EC 6.3.5.7
   Glu-tRNA(Gln) + H2O + ATP + L-Glutamine <=> Phosphate + Gln-tRNA(Gln) + ADP + L-Glutamate + H+  (cytosol)
   Genes: bmul:NP80_4526 or bmul:NP80_5243 or bvi:Bcep1808_3193 or bmul:NP80_1119 or bmul:NP80_1449 or bmul:NP80_30 or bmul:NP80_31
2. Asp-tRNA(Asn):L-glutamine amido-ligase (ADP-forming) (rxn11595_c), EC 6.3.5.6
   Asn-tRNA(Asn) + ADP + Phosphate + L-Glutamate + 2 H+ <=> Asp-tRNA(Asn) + H2O + ATP + L-Glutamine  (cytosol)
   Genes: bmul:NP80_4526 or bmul:NP80_5243 or bvi:Bcep1808_3193 or bmul:NP80_1119 or bmul:NP80_1449 or bmul:NP80_30 or bmul:NP80_31

cyanate degradation
1. Carbonic acid hydro-lyase (rxn37640_c), EC 4.2.1.1
   H2CO3 + H+ <=> H2O + CO2  (cytosol)
   Genes: mbd:MEBOL_006903 or bmu:Bmul_0378 or bmul:NP80_2379 or asip:AQUSIP_11000 or scn:Solca_1877

pyruvate fermentation to acetate and lactate I
1. Pyruvate Dehydrogenase (rxn30418_c), EC 1.2.1.-, 1.2.1.M10, 1.2.4.1
   NAD + CoA + Pyruvate <=> NADH + CO2 + Acetyl-CoA  (cytosol)
   Genes: bmul:NP80_4655 or paa:Paes_1439 or bmul:NP80_2253 or dca:Desca_0775 or bmul:NP80_2254 or bmul:NP80_1897 or bmul:NP80_1589 or mlg:CWB41_04275 or bmj:BMULJ_02121 or ppd:Ppro_1027 or bac:BamMC406_1748

superpathway of cytosolic glycolysis (plants), pyruvate dehydrogenase and TCA cycle
1. 2-Oxoglutarate dehydrogenase complex (rxn17745_c), EC 1.2.1.M9, 1.2.4.2, 1.8.1.4
   NAD + CoA + 2-Oxoglutarate <=> NADH + CO2 + Succinyl-CoA  (cytosol)
   Genes: bmul:NP80_4655 or paa:Paes_1439 or bmul:NP80_2253 or bmk:DM80_151 or bmul:NP80_1589 or bmul:NP80_1588

Atrazine degradation
1. 4-(Ethylamino)-2-Hydroxy-6-(Isopropylamino)-1,3,5-Triazine Ethylaminohydrolase (rxn03845_c), EC 3.5.4.43, 3.5.99.3
   Hydroxyatrazine + H2O + H+ <=> N-Isopropylammelide + Ethylamine  (cytosol)
   Genes: ag:AAC45138 or ssm:Spirs_1220
2. 4-(Ethylamino)-2-Hydroxy-6-(Isopropylamino)-1,3,5-Triazine Ethylaminohydrolase (rxn07177_c), EC 3.5.99.3
   2-Chloro-4-hydroxy-6-amino-1,3,5-triazine + H2O <=> Ammelide + H+ + Cl-  (cytosol)
   Genes: ag:AAC45138 or ssm:Spirs_1220

molybdenum cofactor biosynthesis
1. ATP:molybdopterin adenylyltransferase (rxn16574_c), EC 2.7.7.75
   Molybdopterin + ATP <=> 5'-O-{[({[(5aR,8R,9aR)-2-amino-4-oxo-6-sulfanyl-7-sulfido-3,5,5a,8,9a,10-hexahydro-4H-pyrano[3,2-g]pteridin-8-yl]methoxy}phosphinato)oxy]phosphinato}adenosine + PPi  (cytosol)
   Genes: rpne:NCTC8284_03738 or bmul:NP80_1180
2. Adenylyl-Molybdopterin:Molybdate Molybdate Transferase (Amp-Forming) (rxn16583_c), EC 2.10.1.1
   Molybdate + 5'-O-{[({[(5aR,8R,9aR)-2-amino-4-oxo-6-sulfanyl-7-sulfido-3,5,5a,8,9a,10-hexahydro-4H-pyrano[3,2-g]pteridin-8-yl]methoxy}phosphinato)oxy]phosphinato}adenosine + H+ <=> Mo-molybdopterin + H2O + AMP  (cytosol)
   Genes: aai:AARI_04680 or masw:AM586_22585 or bmul:NP80_1912 or dde:Dde_3228 or bmul:NP80_5463 or bmul:NP80_1210 or lxl:KDY119_02433 or iva:Isova_2221

enterobacterial common antigen biosynthesis
1. Udp-N-Acetyl-D-Glucosamine:Undecaprenyl-Phosphate N-Acetyl-D-Glucosamine Phosphotransferase (rxn08040_c), EC 2.7.8.33
   UDP-N-acetylglucosamine + Undecaprenylphosphate <=> Undecaprenyl diphospho N-acetyl-glucosamine + UMP  (cytosol)
   Genes: pspu:NA29_00550 or gur:Gura_3046 or nur:ATY38_04190

Carbon fixation pathways in prokaryotes
1. Succinyl-Coa:Malate Coa-Transferase (rxn00286_c), EC 2.8.3.-, 2.8.3.22
   L-Malate + Succinyl-CoA <=> Malyl-CoA + Succinate  (cytosol)
   Genes: cau:Caur_0178 or rca:Rcas_0910
2. Propanoyl-Coa:Nadp+ 2-Oxidoreductase, Nucleus (rxn35427_c), EC 1.3.1.-, 1.3.1.84
   NADP + Propionyl-CoA <=> NADPH + H+ + Acrylyl-CoA  (cytosol)
   Genes: bmul:NP80_5190 or pses:PSCI_5565

superpathway of (Kdo)2-lipid A biosynthesis
1. D-Arabinose-5-Phosphate Aldose-Ketose-Isomerase (rxn32044_c), EC 5.3.1.13
   D-Ribulose5-phosphate <=> D-Arabinose5-phosphate  (cytosol)
   Genes: bmul:NP80_2902

unsaturated, even numbered fatty acid beta-oxidation
1. Atech2 (rxn32636_c), EC 4.2.1.119, 4.2.1.17, 4.2.1.55
   3-Hydroxybutanoyl-CoA <=> H2O + Crotonyl-CoA  (cytosol)
   Genes: scy:SCATT_50870 or dex:HWD60_13890 or bmul:NP80_3029 or bmul:NP80_577 or asoc:CB4_02579

rebeccamycin biosynthesis
1. Dichlorochromopyrrolate,Nadh:Oxygen 2,5-Oxidoreductase (Dichloroarcyriaflavin A-Forming) (rxn16411_c), EC 1.13.12.17
   3,4-Bis(7-chloroindol-3-yl)pyrrole-2,5-dicarboxylate + 4 NADH + 4 O2 + 6 H+ => Dichloroarcyriaflavin A + 6 H2O + 4 NAD + 2 CO2  (cytosol)
   Genes: ag:BAC10677

Lipoic acid metabolism
1. octanoyl-[acp]:protein N6-octanoyltransferase (rxn07580_c), EC 2.3.1.181
   Apoprotein + Octanoyl-ACP <=> Protein N6-(octanoyl)lysine + H+ + ACP  (cytosol)
   Genes: bmul:NP80_3002 or pcre:NCTC12858_00622

4-hydroxyphenylacetate degradation
1. 4-Hydroxy-2-Oxo-Heptandioate Succinate Semialdehyde-Lyase (Pyruvate-Forming) (rxn01202_c), EC 4.1.2.-, 4.1.2.52
   4-Hydroxy-2-ketopimelate <=> Pyruvate + 4-Oxobutanoate  (cytosol)
   Genes: bmul:NP80_4264 or bmk:DM80_3761

Bisphenol degradation
1. 2,4'-dihydroxyacetophenone oxidoreductase (C-C-bond-cleaving) (rxn00968_c), EC 1.13.11.41
   Resacetophenone + O2 => Formate + 2 H+ + 4-Hydroxybenzoate  (cytosol)
   Genes: bmul:NP80_1451 or bmul:NP80_4320

Biosynthesis of type II polyketide backbone
1. R09265 (rxn16125_c), EC 4.2.1.-
   7,9,12-Octaketide intermediate 2 <=> 7,9,12-Octaketide intermediate 3 + 2 H2O  (cytosol)
   Genes: ssyi:EKG83_32185

sulfide oxidation III (persulfide dioxygenase)
1. S-sulfanylglutathione:oxygen oxidoreductase (rxn14050_c), EC 1.13.11.18
   S-Sulfanylglutathione + H2O + O2 => GSH + H+ + Sulfite  (cytosol)
   Genes: bmul:NP80_3228 or cox:E0W60_27280 or hyc:E5678_19905

beta-alanine biosynthesis II
1. Propionate--Coa Ligase (rxn28089_c), EC 6.2.1.1, 6.2.1.17
   ATP + CoA + Propionate => PPi + AMP + H+ + Propionyl-CoA  (cytosol)
   Genes: bmul:NP80_5408 or bmul:NP80_4883 or bmul:NP80_5670 or ali:AZOLI_p10191 or bmul:NP80_1423 or lok:Loa_02491 or bmul:NP80_2307 or pcon:B0A89_14370 or taq:TO73_1447

Penicillin and cephalosporin biosynthesis
1. N-(5-Amino-5-Carboxypentanoyl)-L-Cysteinyl-D-Valine Synthase (rxn19004_c), EC 6.3.2.26
   L-Valine + H2O + 3 ATP + L-Cysteine + L-2-Aminoadipate => ACV + 3 PPi + 3 AMP + 6 H+  (cytosol)
   Genes: psuu:Psuf_059700
2. Penicillin amidohydrolase (rxn06112_c), EC 3.5.1.11
   Penam + H2O <=> 6-Aminopenicillanate + Carboxylic acid  (cytosol)
   Genes: psuu:Psuf_084930

Primary bile acid biosynthesis
1. 3alpha,7alpha-dihydroxy-5beta-cholestanoyl-CoA 25-epimerase (rxn14274_c), EC 5.1.99.4
   (25R)-3alpha,7alpha-Dihydroxy-5beta-cholestanoyl-CoA <=> (25S)-3alpha,7alpha-Dihydroxy-5beta-cholestanoyl-CoA  (cytosol)
   Genes: acp:A2cp1_1622 or bmul:NP80_3262 or bmul:NP80_5631 or rmr:Rmar_2199
2. 3alpha,7alpha,12alpha-trihydroxy-5beta-cholestan-26-oyl-CoA25-epimerase (rxn14311_c), EC 5.1.99.4
   (25R)-3alpha,7alpha,12alpha-Trihydroxy-5beta-cholestan-26-oyl-CoA <=> (25S)-3alpha,7alpha,12alpha-Trihydroxy-5beta-cholestan-26-oyl-CoA  (cytosol)
   Genes: acp:A2cp1_1622 or bmul:NP80_3262 or bmul:NP80_5631 or rmr:Rmar_2199

superpathway of seleno-compound metabolism
1. O3-Acetyl-L-serine acetate-lyase (adding hydrogen sulfide) (rxn35480_c), EC 2.5.1.47
   O-Acetyl-L-serine + Selenide <=> Selenocysteine + Acetate  (cytosol)
   Genes: pfla:Pflav_073950

acetyl-CoA fermentation to butanoate II
1. (S)-3-Hydroxybutanoyl-CoA:NADP+ oxidoreductase (rxn03861_c), EC 1.1.1.157, 1.1.1.36
   3-Hydroxybutanoyl-CoA + NADP <=> NADPH + H+ + Acetoacetyl-CoA  (cytosol)
   Genes: bmul:NP80_3657 or bmul:NP80_4490 or bmj:BMULJ_06132 or bmul:NP80_5629 or bmul:NP80_5630

Carbon fixation in photosynthetic organisms
1. Transketolase, Putative (rxn31366_c), EC 2.2.1.1
   D-fructose-6-phosphate + Glyceraldehyde3-phosphate <=> D-Xylulose5-phosphate + D-Erythrose4-phosphate  (cytosol)
   Genes: apv:Apar_0129 or bmul:NP80_3727 or bmj:BMULJ_00489 or bmul:NP80_3728
2. Sedoheptulose 1,7-Bisphosphate D-Glyceraldehyde-3-Phosphate-Lyase (rxn31868_c), EC 4.1.2.-, 4.1.2.13
   Glycerone-phosphate + D-Erythrose4-phosphate <=> Sedoheptulose 1,7-bisphosphate  (cytosol)
   Genes: bmul:NP80_2766

D-Arginine and D-ornithine metabolism
1. D-Arginine:2-oxoglutarate aminotransferase (rxn06281_c), EC 2.6.1.21
   D-Arginine + 2-Oxo acid <=> 2-Oxo-5-guanidinopentanoate + D-Amino acid  (cytosol)
   Genes: bmul:NP80_3006
2. D-Ornithine:2-oxoglutarate aminotransferase (rxn06168_c), EC 2.6.1.21
   D-Ornithine + 2-Oxo acid <=> 2-Oxo-5-aminovalerate + D-Amino acid  (cytosol)
   Genes: bmul:NP80_3006

citrate lyase activation
1. Atp:3'-Dephospho-Coa 5-Triphosphoribosyltransferase (rxn09320_c), EC 2.4.2.52, 2.7.8.25
   ATP + Dephospho-CoA <=> 2'-(5''-triphosphoribosyl)-3'-dephospho-CoA + Adenine  (cytosol)
   Genes: auh:AWM75_07060 or bmul:NP80_1362

itaconate biosynthesis II
1. trans-Aconitate delta2-delta3-isomerase (rxn01606_c), EC 5.3.3.7
   trans-Aconitate <=> cis-Aconitate  (cytosol)
   Genes: ppsl:BJP27_03380 or xal:XALC_0076

nylon-6 oligomer degradation
1. N-(6-Aminohexanoyl)-6-aminohexanoate amidohydrolase (rxn00044_c), EC 3.5.1.46
   N-(6-Aminohexanoyl)-6-aminohexanoate + H2O <=> 2 Epsilcapramine  (cytosol)
   Genes: arr:ARUE_c40930

Kdo transfer to lipid IVA III (Chlamydia)
1. Cmp-3-Deoxy-D-Manno-Oct-2-Ulosonate:(Kdo)2-Lipid Iva 3-Deoxy-D-Manno-Oct-2-Ulosonate Transferase [(2->8) Glycosidic Bond-Forming] (rxn16607_c), EC 2.4.99.14
   CMP-KDO + kdo2-lipid iva <=> Kdo3-lipid IVA + CMP + H+  (cytosol)
   Genes: bmul:NP80_903 or hor:Hore_18890 or hhl:Halha_2401

Sesquiterpenoid and triterpenoid biosynthesis
1. squalene mutase (cyclizing) (rxn05071_c), EC 4.2.1.129
   Supraene + H2O => 22-Hopanol  (cytosol)
   Genes: bmul:NP80_3379 or plh:VT85_20580 or mtun:MTUNDRAET4_2106
2. squalene mutase (cyclizing) (rxn05070_c), EC 5.4.99.17
   Supraene => Diploptene  (cytosol)
   Genes: bmul:NP80_3379 or plh:VT85_20580 or mtun:MTUNDRAET4_2106

superpathway of ergosterol biosynthesis I
1. Farnesyl-diphosphate farnesyltransferase (rxn32418_c), EC 2.5.1.21
   NADPH + 2 Farnesyldiphosphate => NADP + 2 PPi + H+ + Supraene  (cytosol)
   Genes: bmul:NP80_4290

glycerol degradation V
1. Phosphoenolpyruvate:glycerone phosphotransferase (rxn00745_c), EC 2.7.1.121
   Phosphoenolpyruvate + Glycerone => Pyruvate + Glycerone-phosphate  (cytosol)
   Genes: mant:BHD05_11420 or alf:CFBP5473_16445

Biosynthesis of 12-, 14- and 16-membered macrolides
1. rxn04312 (rxn04312_c), EC 2.4.1.317
   dTDP-6-deoxy-D-allose + 5-O-beta-D-Mycaminosyltylonolide <=> Demethyllactenocin + dTDP  (cytosol)
   Genes: ag:CAA06512

S-methyl-5'-thioadenosine degradation III
1. S-Methyl-5'-Thioadenosine Amidohydrolase (rxn16503_c), EC 3.5.4.31
   H2O + H+ + 5-Methylthioadenosine <=> 5'-Deoxy-5'-methylthioinosine + NH3  (cytosol)
   Genes: rot:FIV09_16160

gallate degradation II
1. Gallate:oxygen 3,4-oxidoreductase (decyclizing) (rxn02532_c), EC 1.13.11.3
   O2 + Gallate => 2-Pyrone-4,6-dicarboxylate + H2O + H+  (cytosol)
   Genes: bmu:Bmul_4419 or bmul:NP80_4193

Polyketide sugar unit biosynthesis
1. dTDP-4-amino-4,6-dideoxy-D-glucose:2-oxoglutarate aminotransferase (rxn01999_c), EC 2.6.1.33
   dTDP-4-amino-4,6-dideoxy-D-glucose + 2-Oxoglutarate <=> L-Glutamate + dTDP-4-oxo-6-deoxy-D-glucose  (cytosol)
   Genes: pay:PAU_04327

polymyxin resistance
1. 4-Deoxy-4-Formamido-L-Arabinose-Phosphoundecaprenol Amidohydrolase (rxn07477_c), EC 3.5.1.-
   H2O + Undecaprenyl phosphate alpha-L-Ara4FN <=> Undecaprenyl phosphate alpha-L-Ara4N + Formate  (cytosol)
   Genes: bmul:NP80_1923

lactose degradation II
1. 3-Ketolactose Hydrolase (rxn38162_c), EC 3.2.1.23
   3-Ketolactose + H2O <=> 3-Keto-beta-D-galactose + beta-D-Glucose  (cytosol)
   Genes: kfl:Kfla_4506

DDT degradation
1. rxn03569 (rxn03569_c), EC 1.13.11.-
   1,1-Dichloro-2-(dihydroxy-4'-chlorophenyl)-2-(4'- chlorophenyl)ethylene + O2 => 6-Oxo-2-hydroxy-7-(4'-chlorophenyl)-3,8,8-trichloroocta-2E,4E,7E- trienoate + H+  (cytosol)
   Genes: psd:DSC_09355

Biosynthesis of vancomycin group antibiotics
1. rxn04476 (rxn04476_c)
   dTDP-3-amino-2,3,6-trideoxy-D-threo-hexopyranos-4-ulose + S-Adenosyl-L-methionine => dTDP-3-amino-2,3,6-trideoxy-C-methyl-D-erythro-hexopyranos-4-ulose + S-Adenosyl-homocysteine + H+  (cytosol)
   Genes: ahm:TL08_05820

L-lysine biosynthesis I
1. L-Aspartate-4-Semialdehyde Hydro-Lyase (Adding Pyruvate And Cyclizing) (rxn01644_c), EC 4.2.1.52
   Pyruvate + L-Aspartate4-semialdehyde => Dihydrodipicolinate + 2 H2O + H+  (cytosol)

L-leucine degradation I
1. 4-Methyl-2-Oxopentanoate:Nad+ Oxidoreductase (Coa-Mehtylpropanoylating) (rxn01207_c), EC 1.2.1.25
   NAD + CoA + 4MOP <=> Isovaleryl-CoA + NADH + CO2  (cytosol)

iron reduction and absorption
1. RXN-9458.ce (rxn25583_c)
   2 Fe2+ [extracellular] <=> 2 Fe2+ [cytosol]

assimilatory sulfate reduction II
1. SULFITE-REDUCTASE-FERREDOXIN-RXN (rxn27266_c), EC 1.8.7.1
   6 Oxidized-ferredoxins + 3 H2O + H2S <=> 6 Reduced-ferredoxins + 6 H+ + Sulfite  (cytosol)